Cardiolipin Biosynthesis CL(18:1(9Z)/22:5(7Z,10Z,13Z,16Z,19Z)/18:1(9Z)/22:5(4Z,7Z,10Z,13Z,16Z)) (SMP0216141)

Organism: Homo sapiens
Category: Metabolite Pathway / Metabolic

Description
Cardiolipin (CL) is an important component of the inner mitochondrial membrane where it constitutes about 20% of the total lipid composition. It is essential for the optimal function of numerous enzymes that are involved in mitochondrial energy metabolism (Wikipedia). Cardiolipin biosynthesis occurs mainly in the mitochondria, but there also exists an alternative synthesis route for CDP-diacylglycerol that takes place in the endoplasmic reticulum. This second route may supplement this pathway. All membrane-localized enzymes are coloured dark green in the image. First, dihydroxyacetone phosphate (or glycerone phosphate) from glycolysis is used by the cytosolic enzyme glycerol-3-phosphate dehydrogenase [NAD(+)] to synthesize sn-glycerol 3-phosphate. Second, the mitochondrial outer membrane enzyme glycerol-3-phosphate acyltransferase esterifies an acyl-group to the sn-1 position of sn-glycerol 3-phosphate to form 1-acyl-sn-glycerol 3-phosphate (lysophosphatidic acid or LPA). Third, the enzyme 1-acyl-sn-glycerol-3-phosphate acyltransferase converts LPA into phosphatidic acid (PA or 1,2-diacyl-sn-glycerol 3-phosphate) by esterifying an acyl-group to the sn-2 position of the glycerol backbone. PA is then transferred to the inner mitochondrial membrane to continue cardiolipin synthesis. Fourth, magnesium-dependent phosphatidate cytidylyltransferase catalyzes the conversion of PA into CDP-diacylglycerol. Fifth, CDP-diacylglycerol--glycerol-3-phosphate 3-phosphatidyltransferase synthesizes phosphatidylglycerophosphate (PGP). Sixth, phosphatidylglycerophosphatase and protein-tyrosine phosphatase dephosphorylates PGP to form phosphatidylglycerol (PG). Last, cardiolipin synthase catalyzes the synthesis of cardiolipin by transferring a phosphatidyl group from a second CDP-diacylglycerol to PG. It requires a divalent metal cation cofactor.

Proteins
Glycerol-3-phosphate dehydrogenase [NAD(+)], cytoplasmic (GPD1, P21695); 1-Acyl-sn-glycerol-3-phosphate acyltransferase epsilon (AGPAT5, Q9NUQ2); Phosphatidate cytidylyltransferase 2 (CDS2, O95674); CDP-diacylglycerol--glycerol-3-phosphate 3-phosphatidyltransferase, mitochondrial (PGS1, Q32NB8); Phosphatidylglycerophosphatase and protein-tyrosine phosphatase 1 (PTPMT1, Q8WUK0); Cardiolipin synthase (CRLS1, Q9UJA2); Glycerol-3-phosphate acyltransferase

Genes in the diagram
GPAM

Metabolites
CDP-DG(18:1(9Z)/22:5(4Z,7Z,10Z,13Z,16Z)); CDP-DG(18:1(9Z)/22:5(7Z,10Z,13Z,16Z,19Z)); Clupanodonoyl-CoA; Coenzyme A; Cytidine monophosphate; Cytidine triphosphate; Dihydroxyacetone phosphate; Glycerol 3-phosphate; Hydrogen Ion; LysoPA(18:1(9Z)/0:0); NAD; NADH; Oleoyl-CoA; PA(18:1(9Z)/22:5(7Z,10Z,13Z,16Z,19Z)); PG(16:0/16:0); PGP(18:1(9Z)/22:5(7Z,10Z,13Z,16Z,19Z)); Phosphate; Pyrophosphate; Water

Reactions among these elements
1. Dihydroxyacetone phosphate + NADH => Glycerol 3-phosphate + NAD; catalysed by Glycerol-3-phosphate dehydrogenase [NAD(+)], cytoplasmic (GPD1)
2. Oleoyl-CoA + Glycerol 3-phosphate => Coenzyme A + LysoPA(18:1(9Z)/0:0); catalysed by Glycerol-3-phosphate acyltransferase (GPAM), glycerol-3-phosphate acyltransferase
3. LysoPA(18:1(9Z)/0:0) + Clupanodonoyl-CoA => PA(18:1(9Z)/22:5(7Z,10Z,13Z,16Z,19Z)) + Coenzyme A; catalysed by 1-Acyl-sn-glycerol-3-phosphate acyltransferase epsilon (AGPAT5)
4. Cytidine triphosphate + PA(18:1(9Z)/22:5(7Z,10Z,13Z,16Z,19Z)) => Pyrophosphate + CDP-DG(18:1(9Z)/22:5(7Z,10Z,13Z,16Z,19Z)); catalysed by Phosphatidate cytidylyltransferase 2 (CDS2)
5. CDP-DG(18:1(9Z)/22:5(7Z,10Z,13Z,16Z,19Z)) + Glycerol 3-phosphate => PGP(18:1(9Z)/22:5(7Z,10Z,13Z,16Z,19Z)) + Cytidine monophosphate; catalysed by CDP-diacylglycerol--glycerol-3-phosphate 3-phosphatidyltransferase, mitochondrial (PGS1)

References
PMID 16678169, PMID 21173190, PMID 22409430, PMID 16460752, PMID 24549054, PMID 7772607, PMID 14702039, PMID 17974005